One subsystem of 2015_07_31_model (marichards/methanococcus), a genome-scale metabolic model of an organism or community that the file does not name: 7 reactions and 11 genes.

reaction | equation | compartment | EC | gene rule | PMID
UMP:pyrophosphate phosphoribosyltransferase | Uracil + PRPP -> PPi + UMP | cytosol | 2.4.2.9 | mmp0680 | -
(S)-Dihydroorotate amidohydrolase | H2O + S-Dihydroorotate <-> H + N-Carbamoyl-L-aspartate | cytosol | 3.5.2.3 | mmp1009 | -
Carbon-dioxide:L-glutamine amido-ligase (ADP-forming, | H2O + 2 ATP + H2CO3 + L-Glutamine -> H + Phosphate + 2 ADP + L-Glutamate + Carbamoylphosphate | cytosol | 6.3.5.5 | mmp1589 and mmp1013 | -
Carbamoyl-phosphate:L-aspartate carbamoyltransferase | L-Aspartate + Carbamoylphosphate -> 2 H + Phosphate + N-Carbamoyl-L-aspartate | cytosol | 2.1.3.2 | mmp1104 or mmp1659 | -
(S)-Dihydroorotate:(acceptor) oxidoreductase | NAD + S-Dihydroorotate <-> H + NADH + Orotate | cytosol | 1.3.1.14, 1.3.99.11, 1.3.3.2 | mmp0439 and mmp0919 | -
Orotidine-5'-phosphate:pyrophosphate phosphoribosyltransferase | PRPP + Orotate -> PPi + Orotidylic_acid | cytosol | 2.4.2.10 | mmp0079 or mmp1492 | -
Orotidine-5'-phosphate carboxy-lyase | H + Orotidylic_acid -> CO2 + UMP | cytosol | 4.1.1.23 | mmp0602 | -

Genes: mmp1104, mmp1659, mmp0602, mmp0680, mmp1009, mmp1589, mmp1013, mmp0079, mmp1492, mmp0439, mmp0919

Subsystem: De Novo Pyrimidine Synthesis